blankName (saracardoso/Metabolic_Models): Purine metabolism
Organism: Homo sapiens
104 reactions and 138 genes.

- ADP + H2O → AMP + H+ + Pi in the cytosol. MAR03998 (EC 3.6.1.5, 3.6.1.6), encoded by ENTPD2 or ENTPD1 or ENTPD3 or CANT1 or ENTPD5 or ENTPD8 or ENTPD4 or ENTPD6. PMID 11278936. Closed in the default model.
- ATP → cAMP + PPi in the cytosol. MAR04000 (EC 4.6.1.1, 4.6.1.2), encoded by (GUCY1B1 and GUCY1A1) or GUCY2C or ADCY2 or GUCY2F or ADCY7 or ADCY4 or GUCY2D or ADCY3 or ADCY10 or GUCY1A2 or ADCY8 or NPR2 or ADCY9 or ADCY1 or NPR1 or ADCY5 or ADCY6. PMID 10966920, 15659711.
- cAMP + H2O → AMP + H+ in the cytosol. MAR04014 (EC 3.1.4.17), encoded by PDE4A or PDE8A or PDE6C or PDE4C or PDE10A or PDE8B or PDE4D or PDE1A or PDE1B or PDE11A or PDE6A or PDE6B or IL18BP or PDE5A or PDE6H or PDE3B or PDE1C or PDE6D or PDE9A or PDE7B or PDE3A or PDE4B or PDE6G or PDE2A or PDE7A. PMID 10441464, 11368177, 14604994, 17324123, 3007144. Closed in the default model.
- 2 ADP → AMP + ATP in the cytosol. MAR04002 (EC 2.7.4.3), encoded by AK2 or AK6 or AK1 or AK7 or AK3 or AK5 or AK9 or AK4 or AK8 or TAF9. PMID 16798851, 1969292, 211388, 6182143, 6244157. Closed in the default model.
- 2 ADP → AMP + ATP in the mitochondria. MAR04004 (EC 2.7.4.3), encoded by AK2 or AK6 or AK1 or AK7 or AK3 or AK5 or AK9 or AK4 or AK8 or TAF9. PMID 16798851, 1969292, 211388, 6182143, 6244157. Closed in the default model.
- AMP + H2O → adenosine + Pi in the cytosol. MAR04010 (EC 3.1.3.5), encoded by ACP3 or NT5C2 or NT5C1A or NT5C3A or NT5C or NT5E or NT5C3B or RBAK or NT5C1B or NT5M or NT5C1B-RDH14. PMID 1550832. Closed in the default model.
- adenosine + ATP → ADP + AMP + H+ in the cytosol. MAR04012 (EC 2.7.1.20, 2.7.1.74), encoded by ADK or DCK. PMID 132087, 3030413, 6315069.
- adenosine + H2O → inosine + NH3 in the cytosol. MAR04481 (EC 3.5.4.4), encoded by ADA2 or ADA. PMID 15016824.
- inosine + Pi ⇌ hypoxanthine + ribose-1-phosphate in the cytosol. MAR04574 (EC 2.4.2.1), encoded by PNP. PMID 2301, 37803.
- IMP + PPi ⇌ hypoxanthine + PRPP in the cytosol. MAR04418 (EC 2.4.2.8), encoded by HPRT1. PMID 16861950.
- H2O + hypoxanthine + NAD+ → H+ + NADH + xanthine in the cytosol. MAR04519 (EC 1.17.1.4), encoded by XDH. PMID 2713424, 8248161. Closed in the default model.
- H2O + NAD+ + xanthine → H+ + NADH + urate in the cytosol. MAR04646 (EC 1.17.1.4), encoded by XDH. PMID 11246119, 12632927.
- H2O2 + urate → alloxan + 2 H+ + urea in the cytosol. MAR06602 (EC 1.11.1.7), encoded by PRDX6 or EPX or PXDN or PXDNL or LPO. PMID 10600166. Closed in the default model.
- H2O + urate radical ⇌ hydroxide + urate in the cytosol. MAR06605, no gene assigned. PMID 8325534.
- ascorbate + urate radical ⇌ monodehydroascorbate + urate in the cytosol. MAR06606, no gene assigned. PMID 8325534.
- H2O + O2 + urate ⇌ 5-hydroxyisourate + H2O2 in the cytosol. MAR06611 (EC 1.7.3.3), no gene assigned.
- 5-hydroxyisourate + H2O → allantoin + CO2 in the cytosol. MAR06610, no gene assigned. PMID 8248161, 11342423.
- urate → H+ + urate radical in the cytosol. RE2591C (EC 2.5.1.18), no gene assigned. PMID 8325534. Closed in the default model.
- H2O + urate radical → hydroxyl radical + urate in the cytosol. MAR06607, no gene assigned. Closed in the default model.
- H2O + O2 + xanthine → H2O2 + urate in the cytosol. MAR04649 (EC 1.17.3.2), encoded by XDH. PMID 16087479, 1643670, 16756494, 18600557, 8343533. Closed in the default model.
- Pi + xanthosine ⇌ ribose-1-phosphate + xanthine in the cytosol. MAR04663 (EC 2.4.2.1), encoded by PNP. PMID 2301, 37803.
- guanosine + Pi ⇌ guanine + ribose-1-phosphate in the cytosol. MAR04651 (EC 2.4.2.15, 2.4.2.1), encoded by PNP. PMID 2301, 37803.
- GMP + PPi ⇌ guanine + PRPP in the cytosol. MAR04452 (EC 2.4.2.8), encoded by HPRT1. PMID 15178494, 17081813, 7402756.
- guanine + H2O → NH3 + xanthine in the cytosol. MAR04518 (EC 3.5.4.3), encoded by GDA. PMID 10348987, 14342518, 16742482, 4821397, 4822729, 950009. Closed in the default model.
- PRPP + xanthine → PPi + xanthosine-5-phosphate in the cytosol. MAR04664 (EC 2.4.2.22), encoded by HPRT1.
- ATP + glutamine + H2O + xanthosine-5-phosphate → AMP + glutamate + GMP + 2 H+ + PPi in the cytosol. MAR04046 (EC 6.3.5.2), encoded by GMPS. PMID 3436958, 6260205, 8089153. Closed in the default model.
- ADP + GDP ⇌ ATP + GMP in the cytosol. MAR04020 (EC 2.7.4.8), encoded by GUK1. PMID 8663313.
- GMP + H+ + NADPH → IMP + NADP+ + NH3 in the cytosol. MAR04419 (EC 1.7.1.7), encoded by GMPR2 or GMPR. PMID 12009299, 12669231. Closed in the default model.
- FAICAR ⇌ H2O + IMP in the cytosol. MAR04038 (EC 3.5.4.10), encoded by ATIC. PMID 8567683, 9332377.
- H2O + IMP + NAD+ → H+ + NADH + xanthosine-5-phosphate in the cytosol. MAR04040 (EC 1.1.1.205), encoded by IMPDH1 or IMPDH2. PMID 4371273. Closed in the default model.
- ATP + NH3 + xanthosine-5-phosphate → AMP + GMP + H+ + PPi in the cytosol. MAR04453 (EC 6.3.4.1), encoded by GMPS. PMID 6260205, 6698284, 7559506, 7706277, 8089153. Closed in the default model.
- GMP + H2O → guanosine + Pi in the cytosol. MAR04449 (EC 3.1.3.5), encoded by ACP3 or NT5C2 or NT5C1A or NT5C3A or NT5C or NT5E or NT5C3B or RBAK or NT5C1B or NT5M or NT5C1B-RDH14. PMID 10899995. Closed in the default model.
- H2O + xanthosine-5-phosphate → Pi + xanthosine in the cytosol. MAR04705 (EC 3.1.3.5), encoded by ACP3 or NT5C2 or NT5C1A or NT5C3A or NT5C or NT5E or NT5C3B or RBAK or NT5C1B or NT5M or NT5C1B-RDH14. PMID 11690631, 17405878, 6284244, 7999131.
- aspartate + GTP + IMP → adenylosuccinate + GDP + 2 H+ + Pi in the cytosol. MAR04042 (EC 6.3.4.4), encoded by ADSS2 or ADSS1. PMID 1592113.
- AMP + fumarate ⇌ adenylosuccinate in the cytosol. MAR04412 (EC 4.3.2.2), encoded by TNRC6B or ADSL. PMID 1872474.
- H2O + IMP → inosine + Pi in the cytosol. MAR04417 (EC 3.1.3.5), encoded by ACP3 or NT5C2 or NT5C1A or NT5C3A or NT5C or NT5E or NT5C3B or RBAK or NT5C1B or NT5M or NT5C1B-RDH14. PMID 11690631, 7999131. Closed in the default model.
- ATP + inosine → ADP + H+ + IMP in the cytosol. Insosine Kinase, no gene assigned. Closed in the default model.
- 2-deoxy-D-ribose-1-phosphate + guanine ⇌ deoxyguanosine + Pi in the cytosol. MAR04603 (EC 2.4.2.1, 2.4.2.4), encoded by TYMP or PNP. PMID 2301, 37803.
- ATP + deoxyguanosine → ADP + dGMP + H+ in the cytosol. MAR04600 (EC 2.7.1.113), encoded by DGUOK. PMID 15748706.
- dGMP + H2O → deoxyguanosine + Pi in the cytosol. MAR04602 (EC 3.1.3.5), encoded by ACP3 or NT5C2 or NT5C1A or NT5C3A or NT5C or NT5E or NT5C3B or RBAK or NT5C1B or NT5M or NT5C1B-RDH14. PMID 11690631, 17405878, 6284244, 7999131. Closed in the default model.
- ADP + dGDP ⇌ ATP + dGMP in the cytosol. MAR05353 (EC 2.7.4.8), encoded by GUK1. PMID 164875, 211390, 3024975, 4307347, 5552394.
- AMP + PPi ⇌ adenine + PRPP in the cytosol. MAR04085 (EC 2.4.2.7), encoded by APRT. PMID 6778226, 692402.
- 2-deoxy-D-ribose-1-phosphate + adenine ⇌ deoxyadenosine + Pi in the cytosol. MAR04695 (EC 2.4.2.1, 2.4.2.4), encoded by TYMP or PNP. PMID 2301, 37803.
- deoxyadenosine + H2O → deoxyinosine + NH3 in the cytosol. MAR04694 (EC 3.5.4.4), encoded by ADA2 or ADA. PMID 12381379, 4625871, 9388.
- 2-deoxy-D-ribose-1-phosphate + hypoxanthine ⇌ deoxyinosine + Pi in the cytosol. MAR04709 (EC 2.4.2.1, 2.4.2.4), encoded by TYMP or PNP. PMID 2301, 37803.
- adenine + H2O → hypoxanthine + NH3 in the cytosol. MAR09797, no gene assigned. Closed in the default model.
- H2O + hypoxanthine + O2 → H2O2 + xanthine in the cytosol. MAR04520 (EC 1.17.3.2), encoded by XDH. PMID 11993848, 1643670, 3010873, 8343533. Closed in the default model.
- glutamine + H2O + PRPP → 5-phosphoribosylamine + glutamate + PPi in the cytosol. MAR04406 (EC 2.4.2.14), encoded by PPAT. PMID 447621, 8380692.
- 5-phosphoribosylamine + ATP + glycine → ADP + GAR + H+ + Pi in the cytosol. MAR04799 (EC 6.3.4.13), encoded by GART. PMID 8299947.
- adenosine + GTP → AMP + GDP + H+ in the cytosol. Adenosine Kinase, no gene assigned. PMID 16816105, 17403938. Closed in the default model.
- adenosine + dGTP → AMP + dGDP + H+ in the cytosol. Adenosine Kinase, no gene assigned. PMID 16816105, 17403938. Closed in the default model.
- dGDP + H+ + PEP → dGTP + pyruvate in the cytosol. MAR04573 (EC 2.7.1.40), encoded by PKM or PKLR. PMID 1009117, 7154942. Closed in the default model.
- ADP + dGTP → ATP + dGDP in the cytosol. MAR04570 (EC 2.7.4.6), encoded by NME1-NME2 or NME3 or NME4 or NME5 or NME7 or NME6 or NME1 or NME2. PMID 11768308, 2546816, 2832402. Closed in the default model.
- AMP + H2O → adenosine + Pi in the extracellular. MAR04081 (EC 3.1.3.5), encoded by ACP3 or NT5C2 or NT5C1A or NT5C3A or NT5C or NT5E or NT5C3B or RBAK or NT5C1B or NT5M or NT5C1B-RDH14. PMID 1550832. Closed in the default model.
- adenosine + H2O → inosine + NH3 in the extracellular. MAR04482 (EC 3.5.4.4), encoded by ADA2 or ADA. PMID 15016824.
- AMP + H2O → adenosine + Pi in the mitochondria. MAR04082 (EC 3.1.3.5), encoded by ACP3 or NT5C2 or NT5C1A or NT5C3A or NT5C or NT5E or NT5C3B or RBAK or NT5C1B or NT5M or NT5C1B-RDH14. PMID 1550832. Closed in the default model.
- GTP → cGMP + PPi in the cytosol. MAR04022 (EC 4.6.1.1, 4.6.1.2), encoded by (GUCY1B1 and GUCY1A1) or GUCY2C or ADCY2 or GUCY2F or ADCY7 or ADCY4 or GUCY2D or ADCY3 or ADCY10 or GUCY1A2 or ADCY8 or NPR2 or ADCY9 or ADCY1 or NPR1 or ADCY5 or ADCY6. PMID 11952099.
- cGMP + H2O → GMP + H+ in the cytosol. MAR04048 (EC 3.1.4.17, 3.1.4.35), encoded by PDE4A or PDE8A or PDE6C or PDE4C or PDE10A or PDE8B or PDE4D or PDE1A or PDE1B or PDE11A or PDE6A or PDE6B or IL18BP or PDE5A or PDE6H or PDE3B or PDE1C or PDE6D or PDE9A or PDE7B or PDE3A or PDE4B or PDE6G or PDE2A or PDE7A. PMID 14604994. Closed in the default model.
- AMP + H2O → IMP + NH3 in the cytosol. MAR04080 (EC 3.5.4.17, 3.5.4.6), encoded by AMPD2 or AMPD1 or AMPD3. PMID 12482028, 7034783. Closed in the default model.
- AMP + PPi ⇌ adenine + PRPP in the extracellular. MAR04086 (EC 2.4.2.7), encoded by APRT. PMID 6778226, 692402.
- GDP + H2O → GMP + H+ + Pi in the extracellular. MAR04134 (EC 3.6.1.5, 3.6.1.6, 3.6.1.42), encoded by ENTPD2 or ENTPD1 or ENTPD3 or CANT1 or ENTPD5 or ENTPD8 or ENTPD4 or ENTPD6. PMID 8529670.
- GMP + H2O → guanosine + Pi in the extracellular. MAR04450 (EC 3.1.3.5), encoded by ACP3 or NT5C2 or NT5C1A or NT5C3A or NT5C or NT5E or NT5C3B or RBAK or NT5C1B or NT5M or NT5C1B-RDH14. PMID 10899995.
- ADP + GDP ⇌ ATP + GMP in the mitochondria. MAR04135 (EC 2.7.4.8), encoded by GUK1. PMID 8663313.
- ADP + GMP + H+ → ATP + guanosine in the mitochondria. MAR04451 (EC 2.7.1.73), no gene assigned.
- GTP + H2O → GMP + H+ + PPi in the cytosol. MAR04168 (EC 3.6.1.19, 3.6.1.8), encoded by ITPA. PMID 11278832, 4310599.
- GDP + H+ + PEP → GTP + pyruvate in the cytosol. MAR04171 (EC 2.7.1.40), encoded by PKM or PKLR. PMID 1009117, 7154942. Closed in the default model.
- H2O + ITP → H+ + IDP + Pi in the extracellular. MAR04290 (EC 3.6.1.5), encoded by ENTPD1 or ENTPD3 or ENTPD8. PMID 15652174, 16752921, 17095758. Closed in the default model.
- glucose + ITP → glucose-6-phosphate + H+ + IDP in the cytosol. MAR04486 (EC 2.7.1.1), encoded by HKDC1 or HK1 or HK2 or HK3. PMID 16906315, 7061426, 7150652, 8717435. Closed in the default model.
- ADP + ITP ⇌ ATP + IDP in the cytosol. MAR04291 (EC 2.7.4.6), encoded by NME1-NME2 or NME3 or NME4 or NME5 or NME7 or NME6 or NME1 or NME2. PMID 11768308.
- fructose + ITP → fructose-6-phosphate + H+ + IDP in the cytosol. MAR04488 (EC 2.7.1.1), encoded by HKDC1 or HK1 or HK2 or HK3. PMID 16906315, 7061426, 7150652, 8717435. Closed in the default model.
- ITP + mannose → H+ + IDP + mannose-6-phosphate in the cytosol. MAR04492 (EC 2.7.1.1), encoded by HKDC1 or HK1 or HK2 or HK3. PMID 16906315, 7061426, 7150652, 8717435. Closed in the default model.
- glucosamine + ITP → glucosamine-6-phosphate + H+ + IDP in the cytosol. MAR04495 (EC 2.7.1.1), encoded by HKDC1 or HK1 or HK2 or HK3. PMID 16906315, 7061426, 7150652, 8717435. Closed in the default model.
- ATP + thioredoxin → dATP + H2O + oxidized thioredoxin in the cytosol. MAR04611 (EC 1.17.4.1), encoded by (RRM2B and TXN2 and RRM1 and RRM2) or (RRM2B and TXN and RRM1 and RRM2). PMID 6121703, 8074691.
- dATP + glucose → dADP + glucose-6-phosphate + H+ in the cytosol. MAR04487 (EC 2.7.1.1), encoded by HKDC1 or HK1 or HK2 or HK3. PMID 16906315, 7061426, 7150652, 8717435. Closed in the default model.
- dADP + H+ + PEP → dATP + pyruvate in the cytosol. MAR04421 (EC 2.7.1.40), encoded by PKM or PKLR. PMID 1009117, 7154942.
- dATP + fructose → dADP + fructose-6-phosphate + H+ in the cytosol. MAR04489 (EC 2.7.1.1), encoded by HKDC1 or HK1 or HK2 or HK3. PMID 16906315, 7061426, 7150652, 8717435. Closed in the default model.
- ADP + dADP → ATP + dAMP in the cytosol. MAR04480 (EC 2.7.4.11, 2.7.4.3), encoded by AK2 or ACADVL or AK6 or ACOX3 or AK1 or ACADM or AK7 or AK3 or ACAD8 or AK5 or AK9 or AK4 or AK8 or ACAD9. PMID 11768308. Closed in the default model.
- dAMP + H2O → deoxyadenosine + Pi in the cytosol. MAR04632 (EC 3.1.3.5), encoded by ACP3 or NT5C2 or NT5C1A or NT5C3A or NT5C or NT5E or NT5C3B or RBAK or NT5C1B or NT5M or NT5C1B-RDH14. PMID 11690631, 17405878, 6284244, 7999131. Closed in the default model.
- dATP + mannose → dADP + H+ + mannose-6-phosphate in the cytosol. MAR04493 (EC 2.7.1.1), encoded by HKDC1 or HK1 or HK2 or HK3. PMID 16906315, 7061426, 7150652, 8717435. Closed in the default model.
- dATP + glucosamine → dADP + glucosamine-6-phosphate + H+ in the cytosol. MAR04496 (EC 2.7.1.1), encoded by HKDC1 or HK1 or HK2 or HK3. PMID 16906315, 7061426, 7150652, 8717435.
- ADP + dATP → ATP + dADP in the cytosol. MAR04044 (EC 2.7.4.6), encoded by NME1-NME2 or NME3 or NME4 or NME5 or NME7 or NME6 or NME1 or NME2. PMID 11768308. Closed in the default model.
- ADP + thioredoxin → dADP + H2O + oxidized thioredoxin in the cytosol. MAR04612 (EC 1.17.4.1), encoded by (RRM2B and TXN2 and RRM1 and RRM2) or (RRM2B and TXN and RRM1 and RRM2). PMID 6121703, 8074691.
- GTP + thioredoxin → dGTP + H2O + oxidized thioredoxin in the cytosol. MAR04614 (EC 1.17.4.1), encoded by (RRM2B and TXN2 and RRM1 and RRM2) or (RRM2B and TXN and RRM1 and RRM2). PMID 6121703, 8074691.
- GDP + thioredoxin → dGDP + H2O + oxidized thioredoxin in the cytosol. MAR04615 (EC 1.17.4.1), encoded by (RRM2B and TXN2 and RRM1 and RRM2) or (RRM2B and TXN and RRM1 and RRM2). PMID 6121703, 8074691.
- CTP + thioredoxin → dCTP + H2O + oxidized thioredoxin in the cytosol. MAR04617 (EC 1.17.4.1), encoded by (RRM2B and TXN2 and RRM1 and RRM2) or (RRM2B and TXN and RRM1 and RRM2). PMID 6121703, 8074691.
- thioredoxin + UTP → dUTP + H2O + oxidized thioredoxin in the cytosol. MAR04618 (EC 1.17.4.1), encoded by (RRM2B and TXN2 and RRM1 and RRM2) or (RRM2B and TXN and RRM1 and RRM2). PMID 6121703, 8074691.
- CDP + thioredoxin → dCDP + H2O + oxidized thioredoxin in the cytosol. MAR04619 (EC 1.17.4.1), encoded by (RRM2B and TXN2 and RRM1 and RRM2) or (RRM2B and TXN and RRM1 and RRM2). PMID 6121703, 8074691.
- thioredoxin + UDP → dUDP + H2O + oxidized thioredoxin in the cytosol. MAR04621 (EC 1.17.4.1), encoded by (RRM2B and TXN2 and RRM1 and RRM2) or (RRM2B and TXN and RRM1 and RRM2). PMID 6121703, 8074691.
- 5-phosphoribosyl-4-carboxy-5-aminoimidazole + H+ ⇌ AIR + CO2 in the cytosol. MAR04804 (EC 4.1.1.21), encoded by PAICS. PMID 4772278.
- ATP + glutamine + H2O + N-formyl-GAR → 5-phosphoribosylformylglycinamidine + ADP + glutamate + H+ + Pi in the cytosol. MAR04808 (EC 6.3.5.3), encoded by PFAS. PMID 6722784.
- 5-phosphoribosylformylglycinamidine + ATP → ADP + AIR + 2 H+ + Pi in the cytosol. MAR04802 (EC 6.3.3.1), encoded by GART. PMID 4084560.
- 5-phosphoribosyl-4-carboxy-5-aminoimidazole + aspartate + ATP → ADP + H+ + Pi + SAICAR in the cytosol. MAR04810 (EC 6.3.2.6), encoded by PAICS. PMID 17224163.
- AICAR + fumarate ⇌ SAICAR in the cytosol. MAR04812 (EC 4.3.2.2), encoded by TNRC6B or ADSL. PMID 1872474.
- 10-formyl-THF + AICAR ⇌ FAICAR + THF in the cytosol. MAR04814 (EC 2.1.2.3), encoded by ATIC. PMID 11381136.
- GTP + uridine → GDP + H+ + UMP in the cytosol. MAR05301 (EC 2.7.1.48), encoded by UCK1 or UCK2 or UCKL1. Closed in the default model.
- H2O2 + urate → alloxan + 2 H+ + urea in the extracellular. MAR06603 (EC 1.11.1.7), encoded by PRDX6 or EPX or PXDN or PXDNL or LPO. PMID 10600166. Closed in the default model.
- ADP-ribose + H2O → AMP + 2 H+ + ribose-5-phosphate in the cytosol. MAR07144 (EC 3.6.1.13, 3.6.1.53), encoded by TRPM2 or NUDT5 or ADPRM or NUDT9. Closed in the default model.
- H2O + hypoxanthine + O2 → H2O2 + xanthine in the peroxisome. MAR08755 (EC 1.17.3.2), encoded by XDH. Closed in the default model.
- H2O + NAD+ + xanthine → H+ + NADH + urate in the peroxisome. MAR04648 (EC 1.17.1.4), encoded by XDH. PMID 11246119, 12632927. Closed in the default model.
- H2O + O2 + xanthine → H2O2 + urate in the peroxisome. MAR04650 (EC 1.17.3.2), encoded by XDH. PMID 16087479, 1643670, 16756494, 18600557, 8343533. Closed in the default model.
- ADP + GTP → ATP + GDP in the cytosol. MAR04016 (EC 2.7.4.6), encoded by NME1-NME2 or NME3 or NME4 or NME5 or NME7 or NME6 or NME1 or NME2. PMID 11768308. Closed in the default model.
- ADP + GTP → ATP + GDP in the mitochondria. MAR04018 (EC 2.7.4.6), encoded by NME1-NME2 or NME3 or NME4 or NME5 or NME7 or NME6 or NME1 or NME2. PMID 11768308. Closed in the default model.
- ADP + dATP → ATP + dADP in the mitochondria. MAR04420 (EC 2.7.4.6), encoded by NME1-NME2 or NME3 or NME4 or NME5 or NME7 or NME6 or NME1 or NME2. PMID 11768308. Closed in the default model.
- ADP + dGTP → ATP + dGDP in the mitochondria. MAR04572 (EC 2.7.4.6), encoded by NME1-NME2 or NME3 or NME4 or NME5 or NME7 or NME6 or NME1 or NME2. PMID 11768308, 2546816, 2832402.

Genes: ENTPD2, ENTPD1, ENTPD3, CANT1, ENTPD5, ENTPD8, ENTPD4, ENTPD6, GUCY1B1, GUCY1A1, GUCY2C, ADCY2, GUCY2F, ADCY7, ADCY4, GUCY2D, ADCY3, ADCY10, GUCY1A2, ADCY8, NPR2, ADCY9, ADCY1, NPR1, ADCY5, ADCY6, AK2, AK6, AK1, AK7, AK3, AK5, AK9, AK4, AK8, TAF9, ACP3, NT5C2, NT5C1A, NT5C3A, NT5C, NT5E, NT5C3B, RBAK, NT5C1B, NT5M, NT5C1B-RDH14, ADK, DCK, PDE4A, PDE8A, PDE6C, PDE4C, PDE10A, PDE8B, PDE4D, PDE1A, PDE1B, PDE11A, PDE6A, PDE6B, IL18BP, PDE5A, PDE6H, PDE3B, PDE1C, PDE6D, PDE9A, PDE7B, PDE3A, PDE4B, PDE6G, PDE2A, PDE7A, GUK1, ATIC, IMPDH1, IMPDH2, ADSS2, ADSS1, GMPS, AMPD2, AMPD1, AMPD3, APRT, ITPA, PKM, PKLR, PPAT, TNRC6B, ADSL, HPRT1, GMPR2, GMPR, ACADVL, ACOX3, ACADM, ACAD8, ACAD9, ADA2, ADA, HKDC1, HK1, HK2, HK3, GDA, XDH, PNP, DGUOK, TYMP, RRM2B, TXN2, RRM1, RRM2, TXN, GART, PAICS, PFAS, UCK1, UCK2, UCKL1, PRDX6, EPX, PXDN, PXDNL, LPO, TRPM2, NUDT5, ADPRM, NUDT9, NME1-NME2, NME3, NME4, NME5, NME7, NME6, NME1, NME2